Inositol phosphate metabolism in Aneurinibacillus aneurinilyticus ATCC 12856
Subsystem of AGORA 1.03 Aneurinibacillus aneurinilyticus ATCC 12856, a genome-scale metabolic model of Aneurinibacillus aneurinilyticus ATCC 12856. It holds 3 reactions and 1 gene.

- H2O + 1D-myo-inositol 1-phosphate(2-) -> myo-inositol + phosphate in the cytosol. Myo-Inositol 1-Phosphatase (EC 3.1.3.25), encoded by g.216026.CDS.3771.
- H2O + 1D-myo-inositol 3-phosphate(2-) -> myo-inositol + phosphate in the cytosol. Myo-Inositol 3-Phosphatase (EC 3.1.3.25), encoded by g.216026.CDS.3771.
- H2O + 1D-myo-inositol 4-phosphate(2-) -> myo-inositol + phosphate in the cytosol. Myo-Inositol 4-Phosphatase (EC 3.1.3.25), encoded by g.216026.CDS.3771.